# Phospholipid Biosynthesis CL(16:0/18:1(9Z)/19:0cycw7/16:0) (SMP0001395, PW001379)

Organism: Escherichia coli
Category: Metabolic

## Description
Phospholipids are membrane components in E. coli. The major phospholipids of E. coli are phosphatidylethanolamine, phosphatidylglycerol, and cardiolipin. All phospholipids contain sn-glycerol-3-phosphate esterified with fatty acids at the sn-1 and sn-2 positions. The reaction starts from a glycerone phosphate (dihydroxyacetone phosphate) produced in glycolysis. The glycerone phosphate is transformed into an sn-glycerol 3-phosphate (glycerol 3 phosphate) by NADPH-driven glycerol-3-phosphate dehydrogenase. sn-Glycerol 3-phosphate is transformed to a 1-acyl-sn-glycerol 3-phosphate (lysophosphatidic acid). This can be achieved by an sn-glycerol-3-phosphate acyltransferase that interacts either with a long-chain acyl-CoA or with an acyl-[acp]. The 1-acyl-sn-glycerol 3-phosphate is transformed into a 1,2-diacyl-sn-glycerol 3-phosphate (phosphatidic acid) through a 1-acylglycerol-3-phosphate O-acyltransferase. This compound is then converted into a CPD-diacylglycerol through a CTP phosphatidate cytididyltransferase. CPD-diacylglycerol can be transformed either into an L-1-phosphatidylserine or an L-1-phosphatidylglycerol-phosphate through a phosphatidylserine synthase or a phosphatidylglycerophosphate synthase, respectively. The L-1-phosphatidylserine transforms into L-1-phosphatidylethanolamine through a phosphatidylserine decarboxylase. On the other hand, L-1-phosphatidylglycerol-phosphate gets transformed into an L-1-phosphatidyl-glycerol through a phosphatidylglycerophosphatase. These 2 products combine to produce a cardiolipin and an ethanolamine. The L-1 phosphatidyl-glycerol can also interact with cardiolipin synthase resulting in a glycerol and a cardiolipin.

## Steps
1. Dihydroxyacetone phosphate + Hydrogen Ion + NADPH => NADP + Glycerol 3-phosphate; catalysed by glycerol-3-phosphate dehydrogenase (aerobic) (gpsA); EC 1.1.1.94
2. Acyl carrier protein (acpP) + Glycerol 3-phosphate => Acyl carrier protein (acpP) + LPA(18:1(9Z)/0:0); catalysed by Glycerol-3-phosphate acyltransferase (plsB)
3. LPA(18:1(9Z)/0:0) + Stearoyl-CoA => Coenzyme A + DG(19:1(9Z)/18:1(9Z)/0:0); catalysed by 1-acyl-sn-glycerol-3-phosphate acyltransferase (plsC)
4. Cytidine triphosphate + Hydrogen Ion + DG(19:1(9Z)/18:1(9Z)/0:0) => CDP-DG(19:1(9Z)/18:1(9Z)) + Pyrophosphate; catalysed by Phosphatidate cytidylyltransferase (cdsA)
5. CDP-DG(19:1(9Z)/18:1(9Z)) + Glycerol 3-phosphate => Cytidine monophosphate + Hydrogen Ion + PGP(18:1(9Z)/18:1(9Z)); catalysed by CDP-diacylglycerol--glycerol-3-phosphate 3-phosphatidyltransferase (pgsA)
6. CDP-DG(19:1(9Z)/18:1(9Z)) + L-Serine => Cytidine monophosphate + Hydrogen Ion + PS(19:iso/18:1(9Z)); catalysed by CDP-diacylglycerol--serine O-phosphatidyltransferase (pssA)
7. Acyl carrier protein (acpP) + LPA(18:1(9Z)/0:0) => Acyl carrier protein (acpP) + DG(19:1(9Z)/18:1(9Z)/0:0); catalysed by 1-acyl-sn-glycerol-3-phosphate acyltransferase (plsC)
8. Octadecenoyl-CoA (N-C18:1CoA) + Glycerol 3-phosphate => Coenzyme A + LPA(18:1(9Z)/0:0); catalysed by Glycerol-3-phosphate acyltransferase (plsB)
9. Water + PGP(16:0/16:0) => PG(16:0/16:0) + Phosphate; catalysed by phosphatidylglycerophosphatase (pgpB, pgpA)
10. PS(18:1(9Z)/19:iso) + Hydrogen Ion => PE(18:1(9Z)/19:iso) + Carbon dioxide; catalysed by Phosphatidylserine decarboxylase proenzyme (psd)
11. PG(16:0/16:0) + PE(18:1(9Z)/19:iso) => Ethanolamine + CL(16:0/18:1(9Z)/19:0cycv8c/16:0); catalysed by cardiolipin synthase c (clsC)

## Linked pathways
glycolysis and pyruvate dehydrogenase (SMP00807)

## Proteins
1-acyl-sn-glycerol-3-phosphate acyltransferase (plsC, P26647); Glycerol-3-phosphate dehydrogenase [NAD(P)+] (gpsA, P0A6S7); Phosphatidylglycerophosphatase A (pgpA, P18200); CDP-diacylglycerol--serine O-phosphatidyltransferase (pssA, P23830); Acyl carrier protein (acpP, P0A6A8); Glycerol-3-phosphate acyltransferase (plsB, P0A7A7); CDP-diacylglycerol--glycerol-3-phosphate 3-phosphatidyltransferase (pgsA, P0ABF8); cardiolipin synthase c (clsC, P75919); Phosphatidate cytidylyltransferase (cdsA, P0ABG1); Phosphatidylserine decarboxylase proenzyme (psd, P0A8K1); Phosphatidylglycerophosphatase B (pgpB, P0A924)

## Metabolites
CDP-DG(19:1(9Z)/18:1(9Z)); CL(16:0/18:1(9Z)/19:0cycv8c/16:0); Carbon dioxide; Coenzyme A; Cytidine monophosphate; Cytidine triphosphate; DG(19:1(9Z)/18:1(9Z)/0:0); Dihydroxyacetone phosphate; Ethanolamine; Glycerol 3-phosphate; Hydrogen Ion; L-Serine; LPA(18:1(9Z)/0:0); NADP; NADPH; Octadecenoyl-CoA (N-C18:1CoA); PE(18:1(9Z)/19:iso); PG(16:0/16:0); PGP(16:0/16:0); PGP(18:1(9Z)/18:1(9Z)); PS(18:1(9Z)/19:iso); PS(19:iso/18:1(9Z)); Phosphate; Pyrophosphate; Stearoyl-CoA; Water

## References
PMID 26443744